Aminosugar metabolism in Clostridium acetobutylicum ATCC 824
Subsystem of AGORA 1.03 Clostridium acetobutylicum ATCC 824, a genome-scale metabolic model of Clostridium acetobutylicum ATCC 824. It holds 15 reactions and 20 genes.

1. Phosphoacetylglucosamine Mutase, EC 5.4.2.3
   N-acetyl-D-glucosamine 6-phosphate(2-) <-> N-Acetyl-D-glucosamine 1-phosphate  (cytosol)
   Genes: g.602.peg.1209

2. UDP-N-Acetylglucosamine Diphosphorylase, EC 2.7.7.23
   N-Acetyl-D-glucosamine 1-phosphate + H+ + UTP -> Diphosphate + UDP-N-acetyl-alpha-D-glucosamine(2-)  (cytosol)
   Genes: 272562.1.peg.3347

3. UDP-N-acetylglucosamine 2-epimerase, EC 5.1.3.14
   UDP-N-acetyl-alpha-D-glucosamine(2-) <-> UDP-N-acetyl-D-mannosamine  (cytosol)
   Genes: g.602.peg.2072 or g.602.peg.2795

4. beta-1,4-N-acetylmannosaminyltransferase
   UDP-N-acetyl-D-mannosamine + Undecaprenyl diphospho N-acetyl-glucosamine <-> N-Acetyl-beta-D-mannosaminyl-1,4-N-acetyl-D- glucosaminyldiphosphoundecaprenol + H+ + UDP  (cytosol)
   Genes: g.602.peg.1872

5. UDP-N-acetyl-D-glucosamine 2-epimerase (Hydrolysis), EC 3.2.1.183, 5.1.3.14, 5.1.3.7
   H2O + UDP-N-acetyl-alpha-D-glucosamine(2-) <-> N-acetyl-D-mannosamine + H+ + UDP  (cytosol)
   Genes: g.602.peg.2795 or g.602.peg.2072

6. N-acetylneuraminate synthase
   N-acetyl-D-mannosamine + H2O + Phosphoenolpyruvate -> N-acetylneuraminate + phosphate  (cytosol)
   Genes: g.602.peg.1896

7. CMP Sialic Acid Synthase
   N-acetylneuraminate + CTP -> CMP-N-acetyl-beta-neuraminate(2-) + Diphosphate  (cytosol)
   Genes: g.602.peg.1762

8. N-Acetyl-D-Mannosamine Kinase, EC 2.7.1.60
   N-acetyl-D-mannosamine + ATP -> N-acetyl-D-mannosamine 6-phosphate(2-) + ADP + H+  (cytosol)
   Genes: g.602.peg.982

9. UDP-N-Acetylglucosamine 4-Epimerase, EC 5.1.3.2, 5.1.3.7
   UDP-N-acetyl-alpha-D-glucosamine(2-) <-> UDP-N-acetyl-D-galactosamine(2-)  (cytosol)
   Genes: g.602.peg.3119 or g.602.peg.2942 or g.602.peg.1119 or g.602.peg.1775 or g.602.peg.922

10. UDP-N-acetylglucosamine 1-carboxyvinyltransferase (EC 2.5.1.7)
   Phosphoenolpyruvate + UDP-N-acetyl-alpha-D-glucosamine(2-) <-> phosphate + UDP-N-acetyl-3-O-(1-carboxyvinyl)-D-glucosamine  (cytosol)
   Genes: g.602.peg.3270 or g.602.peg.2901

11. N-Acetylglucosamine-6-Phosphate Deacetylase, EC 3.5.1.25
   N-acetyl-D-glucosamine 6-phosphate(2-) + H2O -> acetate + D-Glucosamine 6-phosphate  (cytosol)
   Genes: g.602.peg.3075

12. Glucosamine-6-Phosphate Deaminase, EC 3.5.99.6
   D-Glucosamine 6-phosphate + H2O -> D-Fructose 6-phosphate + Ammonium  (cytosol)
   Genes: g.602.peg.3209

13. Glutamine-Fructose-6-Phosphate Transaminase, EC 2.6.1.16
   D-Fructose 6-phosphate + L-glutamine -> D-Glucosamine 6-phosphate + L-glutamate(1-)  (cytosol)
   Genes: 272562.1.peg.331

14. Hexosaminidase, EC 3.2.1.52
   N,N-diacetylchitobiose + H2O <-> 2 N-acetyl-D-glucosamine  (cytosol)
   Genes: g.602.peg.2691

15. UDPgalactopyranose mutase, EC 5.4.99.9
   UDP-D-galactose(2-) -> UDP-D-galacto-1,4-furanose  (cytosol)
   Genes: g.602.peg.1673